One subsystem of Achromobacter xylosoxidans GCA_001299415.1 (cristalzucsd/Achromobacter_xylosoxidans), a genome-scale metabolic model of Achromobacter xylosoxidans: 8 reactions and 18 genes.
The model file names no subsystems; reactions are grouped by the subsystem or pathway that their identifiers have in BiGG, VMH, KEGG or MetaCyc, so a group may be only a fragment of its pathway.

1. Glycolaldehyde dehydrogenase, EC 1.2.1.21
   Nicotinamide adenine dinucleotide + H2O + Glycolaldehyde → 2 H+ + Glycolate + Nicotinamide adenine dinucleotide - reduced  (cytoplasm)
   Genes: G_CUK21434__46__1 [CUK21434.1] or G_CUK15049__46__1 [CUK15049.1] or G_CUK15049__46__1 [CUK15049.1] or G_CUK15049__46__1 [CUK15049.1] or G_CUJ82621__46__1 [CUJ82621.1] or G_CUK19457__46__1 [CUK19457.1] or G_CUK21917__46__1 [CUK21917.1] or G_CUK10907__46__1 [CUK10907.1]

2. Formyltetrahydrofolate deformylase, EC 3.5.1.10
   10-Formyltetrahydrofolate + H2O → H+ + 5,6,7,8-Tetrahydrofolate + Formate  (cytoplasm)
   Genes: G_CUJ87415__46__1 [CUJ87415.1]

3. Glycine Cleavage System, EC 1.4.4.2, 1.8.1.4, 2.1.2.10
   Nicotinamide adenine dinucleotide + 5,6,7,8-Tetrahydrofolate + Glycine → Ammonium + 5,10-Methylenetetrahydrofolate + Nicotinamide adenine dinucleotide - reduced + CO2  (cytoplasm)
   Genes: (G_CUJ83349__46__1 [CUJ83349.1] and G_CUK16418__46__1 [CUK16418.1] and G_CUK16630__46__1 [CUK16630.1] and G_CUK00743__46__1 [CUK00743.1] and G_CUK10450__46__1 [CUK10450.1]) or (G_CUK02956__46__1 [CUK02956.1] and G_CUK02968__46__1 [CUK02968.1] and G_CUK02962__46__1 [CUK02962.1])

4. 5,10-methylenetetrahydrofolate reductase (NADH), EC 1.5.1.20
   2 H+ + 5,10-Methylenetetrahydrofolate + Nicotinamide adenine dinucleotide - reduced → 5-Methyltetrahydrofolate + Nicotinamide adenine dinucleotide  (cytoplasm)
   Genes: G_CUK08915__46__1 [CUK08915.1]

5. Methylenetetrahydrofolate dehydrogenase (NADP), EC 1.5.1.5
   Nicotinamide adenine dinucleotide phosphate + 5,10-Methylenetetrahydrofolate ⇌ 5,10-Methenyltetrahydrofolate + Nicotinamide adenine dinucleotide phosphate - reduced  (cytoplasm)
   Genes: G_CUK16612__46__1 [CUK16612.1]

6. Tetrahydrofolate aminomethyltransferase, EC 2.1.2.10
   H2O + 5,10-Methenyltetrahydrofolate → H+ + 5-Formyltetrahydrofolate  (cytoplasm)
   Genes: G_CUK02956__46__1 [CUK02956.1]

7. Aminomethyltransferase, EC 2.1.2.10
   H+ + 5-Formyltetrahydrofolate → H2O + 5,10-Methenyltetrahydrofolate  (cytoplasm)
   Genes: G_CUK02956__46__1 [CUK02956.1] or G_CUK08950__46__1 [CUK08950.1]

8. Methenyltetrahydrofolate cyclohydrolase, EC 3.5.4.9, 1.5.1.15
   H2O + 5,10-Methenyltetrahydrofolate ⇌ 10-Formyltetrahydrofolate + H+  (cytoplasm)
   Genes: G_CUK16612__46__1 [CUK16612.1]

Subsystem: Folate Metabolism